# Glycerophospholipid metabolism - Caldicellulosiruptor acetigenus I77R1B
KEGG pathway cki00564
Organism: Caldicellulosiruptor acetigenus I77R1B (Prokaryotes > Bacteria > other Bacillota > Caldicellulosiruptor)
The steps and any description are KEGG's general ones. This genome's genes are matched to them by orthology.
Class: Metabolism > Lipid metabolism

[Reactions]
* Phosphatidate => CDP-diacylglycerol. CTP + Phosphatidate <=> Diphosphate + CDP-diacylglycerol (R01799, EC 2.7.7.41). Catalysed by phosphatidate cytidylyltransferase: Calkr_0861.
* 1,2-Diacyl-sn-glycerol => Phosphatidate. ATP + 1,2-Diacyl-sn-glycerol <=> ADP + Phosphatidate (R02240, EC 2.7.1.107). Catalysed by diacylglycerol kinase (ATP): Calkr_1258.
* 1-Acyl-sn-glycerol 3-phosphate => Phosphatidate. Phosphatidate + CoA <=> 1-Acyl-sn-glycerol 3-phosphate + Acyl-CoA (R02241, EC 2.3.1.51). Catalysed by 1-acyl-sn-glycerol-3-phosphate acyltransferase: Calkr_1313.
* sn-Glycerol 3-phosphate <=> Glycerone phosphate. sn-Glycerol 3-phosphate + FAD <=> Glycerone phosphate + FADH2 (R00848, EC 1.1.5.3). Catalysed by glycerol-3-phosphate dehydrogenase: Calkr_0935.
* sn-Glycerol 3-phosphate => 1-Acyl-sn-glycerol 3-phosphate. Acyl phosphate + sn-Glycerol 3-phosphate <=> 1-Acyl-sn-glycerol 3-phosphate + Orthophosphate (R12241, EC 2.3.1.275). Catalysed by acyl phosphate:glycerol-3-phosphate acyltransferase: Calkr_1964, Calkr_0144.
* CDP-diacylglycerol => Phosphatidylglycerophosphate. CDP-diacylglycerol + sn-Glycerol 3-phosphate <=> CMP + Phosphatidylglycerophosphate (R01801, EC 2.7.8.5). Catalysed by CDP-diacylglycerol---glycerol-3-phosphate 3-phosphatidyltransferase: Calkr_0970.
* CDP-diacylglycerol + Phosphatidylglycerol => Cardiolipin. Phosphatidylglycerol + CDP-diacylglycerol <=> Cardiolipin + CMP (R02030, EC 2.7.8.41). Catalysed by cardiolipin synthase (CMP-forming): Calkr_1444.
